De Novo Triacylglycerol Biosynthesis TG(15:0/18:1(11Z)/24:1(15Z)) (SMP0088880, PW089899)

Organism: Rattus norvegicus
Category: Metabolic

Summary
A triglyceride (TG, triacylglycerol, TAG, or triacylglyceride) is an ester derived from glycerol and three fatty acids. Triglycerides are the main constituents of body fat in humans and other animals, as well as vegetable fat. They are also present in the blood to enable the bidirectional transference of adipose fat and blood glucose from the liver, and are a major component of human skin oils (Wikipedia). De novo biosynthesis of triglycerides is also known as the phosphatidic acid pathway, and it is mainly associated with the liver and adipose tissue. All membrane-localized enzymes are coloured dark green in the image. First, dihydroxyacetone phosphate (or glycerone phosphate) from glycolysis is used by the cytosolic enzyme glycerol-3-phosphate dehydrogenase [NAD(+)] to synthesize sn-glycerol 3-phosphate. Second, the mitochondrial outer membrane enzyme glycerol-3-phosphate acyltransferase esterifies an acyl-group to the sn-1 position of sn-glycerol 3-phosphate to form 1-acyl-sn-glycerol 3-phosphate (lysophosphatidic acid or LPA). The next three steps are localized to the endoplasmic reticulum membrane. The enzyme 1-acyl-sn-glycerol-3-phosphate acyltransferase converts LPA into phosphatidic acid (1,2-diacyl-sn-glycerol 3-phosphate) by esterifying an acyl-group to the sn-2 position of the glycerol backbone. Next, magnesium-dependent phosphatidate phosphatase catalyzes the conversion of phosphatidic acid into diacylglycerol. Last, the enzyme diacylglycerol O-acyltransferase synthesizes triacylglycerol from diacylglycerol and a fatty acyl-CoA.

Proteins
Glycerol-3-phosphate dehydrogenase [NAD(+)] (Gpd1l, D3ZAP9); Glycerol-3-phosphate acyltransferase 2, mitochondrial (Gpat2, D3ZI76); 1-acylglycerol-3-phosphate O-acyltransferase 1; Lipin 2; Diacylglycerol O-acyltransferase 1 (Dgat1, Q9ERM3)

Metabolites
Coenzyme A; DG(15:0/18:1(11Z)/0:0); Dihydroxyacetone phosphate; Glycerol 3-phosphate; Hydrogen Ion; LPA(15:0/0:0); NAD; NADH; Nervonoyl-CoA; PA(15:0/18:1(11Z)); Pentadecanoyl-CoA; Phosphate; TG(15:0/18:1(11Z)/24:1(15Z)); Water; cis-Vaccenoyl-CoA

Reactions
1. NADH + Dihydroxyacetone phosphate + Hydrogen Ion => NAD + Glycerol 3-phosphate; catalyst: Glycerol-3-phosphate dehydrogenase [NAD(+)], cytoplasmic (Gpd1l)
2. Pentadecanoyl-CoA + Glycerol 3-phosphate => Coenzyme A + LPA(15:0/0:0); catalyst: Glycerol-3-phosphate acyltransferase 2, mitochondrial (Gpat2)
3. Transport: LPA(15:0/0:0) [Mitochondrial Outer Membrane] => LPA(15:0/0:0) [Endoplasmic Reticulum Membrane]
4. LPA(15:0/0:0) + cis-Vaccenoyl-CoA => Coenzyme A + PA(15:0/18:1(11Z)); catalyst: 1-acylglycerol-3-phosphate O-acyltransferase 1
5. Water + PA(15:0/18:1(11Z)) => DG(15:0/18:1(11Z)/0:0) + Phosphate; catalyst: Lipin 2
6. DG(15:0/18:1(11Z)/0:0) + Nervonoyl-CoA => Coenzyme A + TG(15:0/18:1(11Z)/24:1(15Z)); catalyst: Diacylglycerol O-acyltransferase (Dgat1)

Linked pathways
Glycolysis via Dihydroxyacetone phosphate